Reactions with no subsystem in an organism or community that the file does not name
Subsystem of MYb375 (Mvgnu/glyclact), a genome-scale metabolic model of an organism or community that the file does not name. It holds 14 reactions and 15 genes.

1. Acyl-CoA dehydrogenase (decanoyl-CoA) (ACOAD4), EC 1.3.99.3
   Decanoyl-CoA (n-C10:0CoA) + Nicotinamide adenine dinucleotide -> Trans-Dec-2-enoyl-CoA + H+ + Nicotinamide adenine dinucleotide - reduced  (cytosol)
   Genes: NOEGBLFC_01792

2. Acyl-CoA dehydrogenase (dodecanoyl-CoA) (ACOAD5)
   Dodecanoyl-CoA (n-C12:0CoA) + Nicotinamide adenine dinucleotide -> Trans-Dodec-2-enoyl-CoA + H+ + Nicotinamide adenine dinucleotide - reduced  (cytosol)
   Genes: NOEGBLFC_01792

3. Phosphoadenylyl selenate reductase  thioredoxin (ADSELR)
   3'-Phosphoadenylylselenate + Reduced thioredoxin -> 2 H+ + Adenosine 3',5'-bisphosphate + Selenite + Oxidized thioredoxin  (cytosol)
   Genes: NOEGBLFC_01978

4. AMP deaminase (AMPD2)
   AMP + H2O -> IMP + Ammonia  (cytosol)
   Genes: NOEGBLFC_04345

5. Flavodoxin reductase (NADPH) (FLDR), EC 1.19.1.1
   Flavodoxin (oxidized) - obsolete + H+ + Nicotinamide adenine dinucleotide phosphate - reduced -> Flavodoxin (reduced) - obsolete + Nicotinamide adenine dinucleotide phosphate  (cytosol)
   Genes: NOEGBLFC_00601 or NOEGBLFC_02381 or (NOEGBLFC_00601 and NOEGBLFC_01284) or (NOEGBLFC_01284 and NOEGBLFC_02381)

6. Fumarate reductase NADH (FRDx)
   Fumarate + H+ + Nicotinamide adenine dinucleotide - reduced -> Nicotinamide adenine dinucleotide + Succinate  (cytosol)
   Genes: NOEGBLFC_02938

7. Glutaredoxin reductase (GRXR), EC 1.8.4.2
   Glutaredoxin (oxidized) + 2 Reduced glutathione -> Glutaredoxin (reduced) + Oxidized glutathione  (cytosol)
   Genes: NOEGBLFC_00789 or NOEGBLFC_00992 or NOEGBLFC_01310 or NOEGBLFC_03070 or NOEGBLFC_04484

8. 2--hydroxyphenylacetate hydroxylase (HPHACA)
   2-Hydroxyphenylacetate + H+ + Nicotinamide adenine dinucleotide - reduced + O2 -> H2O + Homogentisate + Nicotinamide adenine dinucleotide  (cytosol)

9. NADH oxidase (NOX), EC 1.6.3.1, 1.6.3.3
   H+ + Nicotinamide adenine dinucleotide - reduced + O2 -> Hydrogen peroxide + Nicotinamide adenine dinucleotide  (cytosol)
   Genes: NOEGBLFC_03924

10. L-phenylalanine oxidoreductase (decarboxylating) (PHEOR)
   O2 + L-Phenylalanine -> CO2 + H2O + 2 Phenylacetamide  (cytosol)

11. Phosphonate hydrogenase (periplasm) (PPTHpp)
   H2O + Phosphonate -> Hydrogen + Phosphate  (periplasm)
   Genes: NOEGBLFC_03746

12. Phosphoserine aminotransferase (PSTA)
   3-Phosphohydroxypyruvate + L-Glutamate <-> 2-Oxoglutarate + O-Phospho-L-serine  (cytosol)

13. O-phospho-L-serine phosphohydrolase (PSP_1)
   H2O + O-Phospho-L-serine -> Phosphate + L-Serine  (cytosol)
   Genes: NOEGBLFC_03755

14. Biomass reaction (Growth)
   0.000223 10-Formyltetrahydrofolate + 0.513689 L-Alanine + 0.000223 S-Adenosyl-L-methionine + 0.295792 L-Arginine + 0.241055 L-Asparagine + 0.241055 L-Aspartate + 54.1248 ATP + 0.005205 Calcium + 0.005205 Chloride + 0.000576 Coenzyme A + 0.0001 Co2+ + 0.133508 CTP + 0.000709 Copper + 0.09158 L-Cysteine + 0.026166 DATP + 0.027017 DCTP + 0.027017 DGTP + 0.026166 DTTP + 0.000223 Flavin adenine dinucleotide oxidized + 0.006715 Fe2+ + 0.007808 Iron (Fe3+) + 0.26316 L-Glutamine + 0.26316 L-Glutamate + 0.612638 Glycine + 0.215096 GTP + 48.6015 H2O + 0.094738 L-Histidine + 0.290529 L-Isoleucine + 0.195193 Potassium + 0.450531 L-Leucine + 0.343161 L-Lysine + 0.153686 L-Methionine + 0.008675 Magnesium + 0.000223 5,10-Methylenetetrahydrofolate + 0.000691 Manganese + 0.0001 Menaquinol 8 + 0.001831 Nicotinamide adenine dinucleotide + 0.000447 Nicotinamide adenine dinucleotide phosphate + 0.185265 L-Phenylalanine + 0.221055 L-Proline + 0.000223 Pyridoxal 5'-phosphate + 0.000223 Riboflavin C17H20N4O6 + 0.215792 L-Serine + 0.004338 Sulfate + 0.000223 5,6,7,8-Tetrahydrofolate + 0.000223 Thiamine diphosphate + 0.253687 L-Threonine + 0.056843 L-Tryptophan + 0.137896 L-Tyrosine + 0.1 Undecaprenyl-diphospho-N-acetylmuramoyl-(N-acetylglucosamine)-L-ala-D-glu-meso-2,6-diaminopimeloyl-D-ala-D-ala + 0.144104 UTP + 0.423162 L-Valine + 0.000341 Zinc -> 53.95 ADP + 53.95 H+ + 53.9457 Phosphate + 0.773903 Diphosphate  (cytosol)

Genes: NOEGBLFC_01792, NOEGBLFC_01978, NOEGBLFC_04345, NOEGBLFC_00601, NOEGBLFC_02381, NOEGBLFC_01284, NOEGBLFC_02938, NOEGBLFC_00789, NOEGBLFC_00992, NOEGBLFC_01310, NOEGBLFC_03070, NOEGBLFC_04484, NOEGBLFC_03924, NOEGBLFC_03746, NOEGBLFC_03755